1229492.3 (emmamglass/PATHGENN): Tyrosine metabolism
Organism: Staphylococcus aureus 08BA02176
3 reactions and 6 genes.
The model file names no subsystems; reactions are grouped by the subsystem or pathway that their identifiers have in BiGG, VMH, KEGG or MetaCyc, so a group may be only a fragment of its pathway.
Gene identifiers with a prefix, such as gsr:GS3922_09205, appear to be sequence matches in KEGG and can belong to other species.

- 3-Fumarylpyruvate + H2O → Pyruvate + H+ + Fumarate in the cytosol. 3-Fumarylpyruvate Fumarylhydrolase (EC 3.7.1.-, 3.7.1.20, 3.7.1.5), encoded by gsr:GS3922_09205.
- 4-Oxobutanoate + Pyruvate ⇌ 2,4-Dihydroxyhept-2-enedioate in the cytosol. rxn01203 (EC 4.1.2.-), encoded by pol:Bpro_4781.
- 3,4-Dihydroxymandelaldehyde + NADH + H+ ⇌ 3,4-Dihydroxyphenylethyleneglycol + NAD in the cytosol. 3,4-Dihydroxyphenylglycolaldehyde Reductase (EC 1.1.1.1), encoded by sau:SA0143 or sud:ST398NM01_0686 or bals:HWV54_06770 or reh:H16_B1699.